A KEGG organism pathway
Organism: Caproicibacterium argilliputei (Prokaryotes > Bacteria > Clostridia > Caproicibacterium)
The steps and any description are KEGG's general ones. This genome's genes are matched to them by orthology.
Only part of this genome's gene assignments is listed here. (part 3 of 5)

[Reaction sequence 36 (genes listed for only part of it)]
(8) 4-Amino-5-hydroxymethyl-2-methylpyrimidine diphosphate + 2-(2-Carboxy-4-methylthiazol-5-yl)ethyl phosphate <=> Thiamin monophosphate. 4-Amino-5-hydroxymethyl-2-methylpyrimidine diphosphate + 2-(2-Carboxy-4-methylthiazol-5-yl)ethyl phosphate <=> Thiamin monophosphate + Diphosphate + CO2 (R10712, EC 2.5.1.3). Catalysed by thiamine-phosphate pyrophosphorylase: thiE (PXC00_04905).
(9) Thiamin monophosphate <=> Thiamin diphosphate. Reaction R00617.

[Reaction sequence 37 (genes listed for only part of it)]
(1) Malonyl-[acyl-carrier protein] <=> Malonyl-[acp] methyl ester. Reaction R09543.
(2) Malonyl-[acp] methyl ester <=> 3-Ketoglutaryl-[acp] methyl ester. Malonyl-[acp] methyl ester + Malonyl-[acyl-carrier protein] <=> 3-Ketoglutaryl-[acp] methyl ester + CO2 + Acyl-carrier protein (R10115, EC 2.3.1.179). Catalysed by 3-oxoacyl-[acyl-carrier-protein] synthase II: fabF.
(3) 3-Ketoglutaryl-[acp] methyl ester <=> 3-Hydroxyglutaryl-[acp] methyl ester. 3-Ketoglutaryl-[acp] methyl ester + NADPH + H+ <=> 3-Hydroxyglutaryl-[acp] methyl ester + NADP+ (R10116, EC 1.1.1.100). Catalysed by 3-oxoacyl-[acyl-carrier protein] reductase: fabG.
(4) 3-Hydroxyglutaryl-[acp] methyl ester <=> Enoylglutaryl-[acp] methyl ester. 3-Hydroxyglutaryl-[acp] methyl ester <=> Enoylglutaryl-[acp] methyl ester + H2O (R10117, EC 4.2.1.59). Catalysed by 3-hydroxyacyl-[acyl-carrier-protein] dehydratase: PXC00_06795.
(5) Enoylglutaryl-[acp] methyl ester <=> Glutaryl-[acp] methyl ester. Reaction R10118.
(6) Glutaryl-[acp] methyl ester <=> 3-Ketopimeloyl-[acp] methyl ester. Glutaryl-[acp] methyl ester + Malonyl-[acyl-carrier protein] <=> 3-Ketopimeloyl-[acp] methyl ester + CO2 + Acyl-carrier protein (R10119, EC 2.3.1.179). Catalysed by 3-oxoacyl-[acyl-carrier-protein] synthase II: fabF.
(7) 3-Ketopimeloyl-[acp] methyl ester <=> 3-Hydroxypimeloyl-[acp] methyl ester. 3-Ketopimeloyl-[acp] methyl ester + NADPH + H+ <=> 3-Hydroxypimeloyl-[acp] methyl ester + NADP+ (R10120, EC 1.1.1.100). Catalysed by 3-oxoacyl-[acyl-carrier protein] reductase: fabG.
(8) 3-Hydroxypimeloyl-[acp] methyl ester <=> Enoylpimeloyl-[acp] methyl ester. 3-Hydroxypimeloyl-[acp] methyl ester <=> Enoylpimeloyl-[acp] methyl ester + H2O (R10121, EC 4.2.1.59). Catalysed by 3-hydroxyacyl-[acyl-carrier-protein] dehydratase: PXC00_06795.
(9) Enoylpimeloyl-[acp] methyl ester <=> Pimeloyl-[acyl-carrier protein] methyl ester. Reaction R10122.
(10) Pimeloyl-[acyl-carrier protein] methyl ester <=> Pimeloyl-[acyl-carrier protein]. Reaction R09725.

[Reaction sequence 38 (genes listed for only part of it)]
(1) L-Glutamyl-tRNA(Glu) <=> (S)-4-Amino-5-oxopentanoate. L-Glutamyl-tRNA(Glu) + NADPH + H+ <=> (S)-4-Amino-5-oxopentanoate + tRNA(Glu) + NADP+ (R04109, EC 1.2.1.70). Catalysed by glutamyl-tRNA reductase: hemA (PXC00_03800).
(2) (S)-4-Amino-5-oxopentanoate <=> 5-Aminolevulinate. 5-Aminolevulinate <=> (S)-4-Amino-5-oxopentanoate (R02272, EC 5.4.3.8). Catalysed by glutamate-1-semialdehyde 2,1-aminomutase: hemL (PXC00_03810).
(3) 5-Aminolevulinate <=> Porphobilinogen. 2 5-Aminolevulinate <=> Porphobilinogen + 2 H2O (R00036, EC 4.2.1.24). Catalysed by porphobilinogen synthase: hemB (PXC00_03815).
(4) Porphobilinogen <=> Hydroxymethylbilane. Reaction R00084.
(5) Hydroxymethylbilane <=> Uroporphyrinogen III. Hydroxymethylbilane <=> Uroporphyrinogen III + H2O (R03165, EC 4.2.1.75). Catalysed by uroporphyrinogen III methyltransferase / synthase: hemC (PXC00_03795).
(6) Uroporphyrinogen III <=> Precorrin 2. 2 S-Adenosyl-L-methionine + Uroporphyrinogen III <=> 2 S-Adenosyl-L-homocysteine + Precorrin 2 (R03194, EC 2.1.1.107). Catalysed by uroporphyrinogen III methyltransferase / synthase: hemC.
(7) Precorrin 2 <=> Sirohydrochlorin. Precorrin 2 + NAD+ <=> Sirohydrochlorin + NADH + H+ (R03947, EC 1.3.1.76). Catalysed by precorrin-2 dehydrogenase: PXC00_03820.
(8) Sirohydrochlorin <=> Siroheme. Reaction R02864.

[Reaction sequence 39 (genes listed for only part of it)]
(1) Phosphoenolpyruvate + D-Erythrose 4-phosphate <=> 2-Dehydro-3-deoxy-D-arabino-heptonate 7-phosphate. Phosphoenolpyruvate + D-Erythrose 4-phosphate + H2O <=> 2-Dehydro-3-deoxy-D-arabino-heptonate 7-phosphate + Orthophosphate (R01826, EC 2.5.1.54). Catalysed by 3-deoxy-7-phosphoheptulonate synthase: aroF (PXC00_01510), aroF (PXC00_13920).
(2) 2-Dehydro-3-deoxy-D-arabino-heptonate 7-phosphate <=> 3-Dehydroquinate. 2-Dehydro-3-deoxy-D-arabino-heptonate 7-phosphate <=> 3-Dehydroquinate + Orthophosphate (R03083, EC 4.2.3.4). Catalysed by 3-dehydroquinate synthase: aroB (PXC00_01500).
(3) 3-Dehydroquinate <=> 3-Dehydroshikimate. 3-Dehydroquinate <=> 3-Dehydroshikimate + H2O (R03084, EC 4.2.1.10). Catalysed by 3-dehydroquinate dehydratase II: aroQ (PXC00_08930).
(4) 3-Dehydroshikimate <=> Shikimate. Reaction R02413.
(5) Shikimate <=> Shikimate 3-phosphate. Reaction R02412.
(6) Shikimate 3-phosphate <=> 5-O-(1-Carboxyvinyl)-3-phosphoshikimate. Phosphoenolpyruvate + Shikimate 3-phosphate <=> Orthophosphate + 5-O-(1-Carboxyvinyl)-3-phosphoshikimate (R03460, EC 2.5.1.19). Catalysed by 3-phosphoshikimate 1-carboxyvinyltransferase: aroA (PXC00_01495).
(7) 5-O-(1-Carboxyvinyl)-3-phosphoshikimate <=> Chorismate. 5-O-(1-Carboxyvinyl)-3-phosphoshikimate <=> Chorismate + Orthophosphate (R01714, EC 4.2.3.5). Catalysed by chorismate synthase: aroC (PXC00_01490).

[Reaction sequence 40 (genes listed for only part of it)]
(1) UDP <=> dUDP. Reaction R02018.
(2) dUDP <=> dUTP. ATP + dUDP <=> ADP + dUTP (R02331, EC 2.7.4.6). Catalysed by nucleoside-diphosphate kinase: PXC00_02165.
(3) dUTP <=> dUMP. dUTP + H2O <=> dUMP + Diphosphate (R02100, EC 3.6.1.23). Catalysed by dUTP diphosphatase: dut (PXC00_00270).
(4) dUMP <=> dTMP. 5,10-Methylenetetrahydrofolate + dUMP + NADPH + H+ <=> Tetrahydrofolate + dTMP + NADP+ (R06613, EC 2.1.1.148). Catalysed by thymidylate synthase (FAD): thyX (PXC00_04170).
(5) dTMP <=> dTDP. ATP + dTMP <=> ADP + dTDP (R02094, EC 2.7.4.9). Catalysed by dTMP kinase: PXC00_04175.
(6) dTDP <=> dTTP. ATP + dTDP <=> ADP + dTTP (R02093, EC 2.7.4.6). Catalysed by nucleoside-diphosphate kinase: PXC00_02165.

[Reaction sequence 41 (genes listed for only part of it)]
(1) ADP <=> dADP. Reaction R02017.
(2) dADP <=> dATP. ATP + dADP <=> ADP + dATP (R01137, EC 2.7.4.6). Catalysed by nucleoside-diphosphate kinase: PXC00_02165.
(3) New starting compound: GDP <=> dGDP. Reaction R02019.
(4) dGDP <=> dGTP. ATP + dGDP <=> ADP + dGTP (R01857, EC 2.7.4.6). Catalysed by nucleoside-diphosphate kinase: PXC00_02165.
(5) New starting compound: CDP <=> dCDP. Reaction R02024.
(6) dCDP <=> dCTP. ATP + dCDP <=> ADP + dCTP (R02326, EC 2.7.4.6). Catalysed by nucleoside-diphosphate kinase: PXC00_02165.
(7) New starting compound: UDP <=> dUDP. Reaction R02018.
(8) dUDP <=> dUTP. Reaction R02331 (PXC00_02165), as in step 2 of reaction sequence 40.

[Reaction sequence 42]
(1) Chorismate <=> Prephenate (R01715, EC 5.4.99.5). Catalysed by chorismate mutase / prephenate dehydratase: PXC00_01485.
(2) Prephenate <=> 3-(4-Hydroxyphenyl)pyruvate. Prephenate + NAD+ <=> 3-(4-Hydroxyphenyl)pyruvate + CO2 + NADH + H+ (R01728, EC 1.3.1.12). Catalysed by prephenate dehydrogenase: PXC00_01505.
(3) 3-(4-Hydroxyphenyl)pyruvate <=> L-Tyrosine. L-Tyrosine + 2-Oxoglutarate <=> 3-(4-Hydroxyphenyl)pyruvate + L-Glutamate (R00734, EC 2.6.1.9). Catalysed by histidinol-phosphate aminotransferase: PXC00_06910, PXC00_11110.

[Reaction sequence 43]
(1) Dimethylallyl diphosphate + Isopentenyl diphosphate <=> Geranyl diphosphate. Dimethylallyl diphosphate + Isopentenyl diphosphate <=> Diphosphate + Geranyl diphosphate (R01658, EC 2.5.1.1). Catalysed by geranylgeranyl diphosphate synthase, type II: PXC00_05475.
(2) Geranyl diphosphate + Isopentenyl diphosphate <=> trans,trans-Farnesyl diphosphate. Geranyl diphosphate + Isopentenyl diphosphate <=> Diphosphate + trans,trans-Farnesyl diphosphate (R02003, EC 2.5.1.10). Catalysed by geranylgeranyl diphosphate synthase, type II: PXC00_05475.
(3) trans,trans-Farnesyl diphosphate + Isopentenyl diphosphate <=> Geranylgeranyl diphosphate. trans,trans-Farnesyl diphosphate + Isopentenyl diphosphate <=> Diphosphate + Geranylgeranyl diphosphate (R02061, EC 2.5.1.29). Catalysed by geranylgeranyl diphosphate synthase, type II: PXC00_05475.

[Reaction sequence 44 (genes listed for only part of it)]
(1) Pyruvate <=> (R)-2-Methylmalate. Reaction R07399.
(2) (R)-2-Methylmalate <=> 2-Methylmaleate. (R)-2-Methylmalate <=> 2-Methylmaleate + H2O (R03896, EC 4.2.1.35). Catalysed by 3-isopropylmalate/(R)-2-methylmalate dehydratase large subunit: leuC; 3-isopropylmalate/(R)-2-methylmalate dehydratase small subunit: leuD.
(3) 2-Methylmaleate <=> D-erythro-3-Methylmalate. 2-Methylmaleate + H2O <=> D-erythro-3-Methylmalate (R03898, EC 4.2.1.35). Catalysed by 3-isopropylmalate/(R)-2-methylmalate dehydratase large subunit: leuC; 3-isopropylmalate/(R)-2-methylmalate dehydratase small subunit: leuD.
(4) D-erythro-3-Methylmalate <=> 2-Oxobutanoate. 2-Oxobutanoate + CO2 + NADH + H+ <=> D-erythro-3-Methylmalate + NAD+ (R00994, EC 1.1.1.85). Catalysed by 3-isopropylmalate dehydrogenase: leuB.

[Reaction sequence 45 (genes listed for only part of it)]
(1) L-Methionine <=> S-Adenosyl-L-methionine. Orthophosphate + Diphosphate + S-Adenosyl-L-methionine <=> ATP + L-Methionine + H2O (R00177, EC 2.5.1.6). Catalysed by S-adenosylmethionine synthetase: metK (PXC00_08085).
(2) S-Adenosyl-L-methionine <=> S-Adenosyl-L-homocysteine. Reaction R10404.
(3) S-Adenosyl-L-homocysteine <=> S-Ribosyl-L-homocysteine. S-Adenosyl-L-homocysteine + H2O <=> S-Ribosyl-L-homocysteine + Adenine (R00194, EC 3.2.2.9). Catalysed by adenosylhomocysteine nucleosidase: PXC00_11270.
(4) S-Ribosyl-L-homocysteine <=> L-Homocysteine. S-Ribosyl-L-homocysteine <=> (S)-4,5-Dihydroxypentane-2,3-dione + L-Homocysteine (R01291, EC 4.4.1.21). Catalysed by S-ribosylhomocysteine lyase: PXC00_05535.
(5) L-Homocysteine <=> L-Cystathionine. Reaction R10305.
(6) L-Cystathionine <=> L-Cysteine. Reaction R01001.

[Reaction sequence 46 (genes listed for only part of it)]
(1) 3-Phospho-D-glycerate <=> 3-Phosphonooxypyruvate. 3-Phospho-D-glycerate + NAD+ <=> 3-Phosphonooxypyruvate + NADH + H+ (R01513, EC 1.1.1.95). Catalysed by D-3-phosphoglycerate dehydrogenase / 2-oxoglutarate reductase: PXC00_02465, PXC00_11070.
(2) 3-Phosphonooxypyruvate <=> O-Phospho-L-serine. O-Phospho-L-serine + 2-Oxoglutarate <=> 3-Phosphonooxypyruvate + L-Glutamate (R04173, EC 2.6.1.52). Catalysed by phosphoserine aminotransferase: serC (PXC00_02460).
(3) O-Phospho-L-serine <=> L-Serine. Reaction R00582.

[Reaction sequence 47 (genes listed for only part of it)]
(1) Triacylglycerol <=> 1,2-Diacyl-sn-glycerol. Triacylglycerol + H2O <=> 1,2-Diacyl-sn-glycerol + Fatty acid (R02250, EC 3.1.1.3). Catalysed by triacylglycerol lipase: PXC00_05810.
(2) 1,2-Diacyl-sn-glycerol <=> 1-Acylglycerol. 1,2-Diacyl-sn-glycerol + H2O <=> 1-Acylglycerol + Fatty acid (R02687, EC 3.1.1.3). Catalysed by triacylglycerol lipase: PXC00_05810.
(3) 1-Acylglycerol <=> Glycerol. Reaction R01351.

[Reaction sequence 48]
(1) Starch <=> D-Glucose 1-phosphate. Starch + Orthophosphate <=> Amylose + D-Glucose 1-phosphate (R02111, EC 2.4.1.1). Catalysed by glycogen phosphorylase: PXC00_00290, PXC00_03775; 4-alpha-glucanotransferase: malQ (PXC00_03770).
(2) D-Glucose 1-phosphate <=> D-Glucose 6-phosphate (R08639, EC 5.4.2.2). Catalysed by phosphoglucomutase: PXC00_01940, PXC00_13665.

[Further reactions]
- Hexanoyl-CoA <=> trans-Hex-2-enoyl-CoA. Hexanoyl-CoA + FAD <=> trans-Hex-2-enoyl-CoA + FADH2 (R04751, EC 1.3.8.1). Catalysed by butyryl-CoA dehydrogenase: PXC00_01415, PXC00_04680.
- 3-Oxohexanoyl-CoA <=> Butanoyl-CoA + Acetyl-CoA. Acetyl-CoA + Butanoyl-CoA <=> CoA + 3-Oxohexanoyl-CoA (R01177, EC 2.3.1.9). Catalysed by acetyl-CoA C-acetyltransferase: PXC00_04665.
- Butanoyl-CoA <=> Crotonoyl-CoA. Butanoyl-CoA + FAD <=> FADH2 + Crotonoyl-CoA (R01175, EC 1.3.8.1). Catalysed by butyryl-CoA dehydrogenase: PXC00_01415, PXC00_04680.
- Crotonoyl-CoA <=> (S)-3-Hydroxybutanoyl-CoA. (S)-3-Hydroxybutanoyl-CoA <=> Crotonoyl-CoA + H2O (R03026, EC 4.2.1.150). Catalysed by short-chain-enoyl-CoA hydratase: PXC00_04670.
- Acetoacetyl-CoA <=> Acetyl-CoA. 2 Acetyl-CoA <=> CoA + Acetoacetyl-CoA (R00238, EC 2.3.1.9). Catalysed by acetyl-CoA C-acetyltransferase: PXC00_04665.
- Propanoyl-CoA <=> (S)-Methylmalonyl-CoA. ATP + Propanoyl-CoA + HCO3- <=> ADP + Orthophosphate + (S)-Methylmalonyl-CoA (R01859, EC 6.4.1.3). Catalysed by propionyl-CoA carboxylase beta subunit: PXC00_07335.
- Fumarate <=> (S)-Malate. (S)-Malate <=> Fumarate + H2O (R01082, EC 4.2.1.2). Catalysed by fumarate hydratase subunit alpha: PXC00_09880; fumarate hydratase subunit beta: PXC00_09795.
- Acetyl-CoA <=> Pyruvate. 2 Reduced ferredoxin + Acetyl-CoA + CO2 + 2 H+ <=> 2 Oxidized ferredoxin + Pyruvate + CoA (R01196, EC 1.2.7.1). Catalysed by pyruvate-ferredoxin/flavodoxin oxidoreductase: nifJ (PXC00_12685).
- Acetyl-CoA <=> Pyruvate. Pyruvate + CoA + Oxidized flavodoxin <=> Acetyl-CoA + CO2 + Reduced flavodoxin (R10866, EC 1.2.8.1). Catalysed by pyruvate-ferredoxin/flavodoxin oxidoreductase: nifJ.
- Pyruvate <=> Phosphoenolpyruvate. ATP + Pyruvate + Orthophosphate <=> AMP + Phosphoenolpyruvate + Diphosphate (R00206, EC 2.7.9.1). Catalysed by pyruvate, orthophosphate dikinase: ppdK (PXC00_00080).
- 2-Oxoglutarate <=> L-Glutamate. L-Glutamate + NADP+ + H2O <=> 2-Oxoglutarate + Ammonia + NADPH + H+ (R00248, EC 1.4.1.13, 1.4.1.4). Catalysed by glutamate dehydrogenase (NADP+): gdhA (PXC00_05560); glutamate synthase (NADPH) small chain: gltA (PXC00_07230).
- Dihydropteroate <=> Dihydrofolate. ATP + Dihydropteroate + L-Glutamate <=> ADP + Orthophosphate + Dihydrofolate (R02237, EC 6.3.2.12, 6.3.2.17). Catalysed by dihydrofolate synthase / folylpolyglutamate synthase: PXC00_02295.
- 5'-Methylthioadenosine <=> 5-Methylthio-D-ribose. 5'-Methylthioadenosine + H2O <=> Adenine + 5-Methylthio-D-ribose (R01401, EC 3.2.2.9). Catalysed by adenosylhomocysteine nucleosidase: PXC00_11270.
- 5'-Methylthioadenosine <=> S-Methyl-5-thio-D-ribose 1-phosphate. 5'-Methylthioadenosine + Orthophosphate <=> Adenine + S-Methyl-5-thio-D-ribose 1-phosphate (R01402, EC 2.4.2.28). Catalysed by purine-nucleoside/S-methyl-5'-thioadenosine phosphorylase / adenosine deaminase: pgeF (PXC00_07445).
- Cobalt-precorrin 6 <=> Cobalt-dihydro-precorrin 6. Cobalt-precorrin 6 + NADH + H+ <=> Cobalt-dihydro-precorrin 6 + NAD+ (R05812, EC 1.3.1.106). Catalysed by precorrin-6A/cobalt-precorrin-6A reductase: PXC00_01375.
- Cobalt-dihydro-precorrin 6 <=> Cobalt-precorrin 7. Cobalt-dihydro-precorrin 6 + S-Adenosyl-L-methionine <=> Cobalt-precorrin 7 + S-Adenosyl-L-homocysteine + CO2 (R07774, EC 2.1.1.196). Catalysed by precorrin-6B C5,15-methyltransferase / cobalt-precorrin-6B C5,C15-methyltransferase: cbiT (PXC00_00680).
- Cobalt-precorrin 7 <=> Cobalt-precorrin 8. Cobalt-precorrin 7 + S-Adenosyl-L-methionine <=> Cobalt-precorrin 8 + S-Adenosyl-L-homocysteine (R07775, EC 2.1.1.289). Catalysed by precorrin-6B C5,15-methyltransferase / cobalt-precorrin-6B C5,C15-methyltransferase: cbiT.
- Cobyrinate <=> Cob(II)yrinate a,c diamide. Cobyrinate + 2 L-Glutamine + 2 ATP + 2 H2O <=> Cob(II)yrinate a,c diamide + 2 L-Glutamate + 2 ADP + 2 Orthophosphate (R05815, EC 6.3.5.11). Catalysed by cobyrinic acid a,c-diamide synthase: PXC00_01370.
- 5-Aminopentanoate <=> 5-Oxopentanoate. 5-Aminopentanoate + 2-Oxoglutarate <=> 5-Oxopentanoate + L-Glutamate (R02274, EC 2.6.1.48). Catalysed by 4-aminobutyrate aminotransferase / (S)-3-amino-2-methylpropionate transaminase / 5-aminovalerate transaminase: PXC00_04560.
- L-2-Aminoadipate <=> 2-Oxoadipate. L-2-Aminoadipate + 2-Oxoglutarate <=> 2-Oxoadipate + L-Glutamate (R01939, EC 2.6.1.39). Catalysed by 2-aminoadipate transaminase: PXC00_11350.
- Precorrin 6X <=> Precorrin 6Y. Precorrin 6Y + NADP+ <=> Precorrin 6X + NADPH + H+ (R05150, EC 1.3.1.54). Catalysed by precorrin-6A/cobalt-precorrin-6A reductase: PXC00_01375.
- Precorrin 6Y <=> Precorrin 8X. 2 S-Adenosyl-L-methionine + Precorrin 6Y <=> 2 S-Adenosyl-L-homocysteine + Precorrin 8X + CO2 (R05149, EC 2.1.1.132). Catalysed by precorrin-6B C5,15-methyltransferase / cobalt-precorrin-6B C5,C15-methyltransferase: cbiT.
- Hydrogenobyrinate <=> Hydrogenobyrinate a,c diamide. Hydrogenobyrinate + 2 L-Glutamine + 2 ATP + 2 H2O <=> Hydrogenobyrinate a,c diamide + 2 Orthophosphate + 2 L-Glutamate + 2 ADP (R05224, EC 6.3.5.9). Catalysed by cobyrinic acid a,c-diamide synthase: PXC00_01370.
- D-Glycerate <=> 2-Phospho-D-glycerate. D-Glycerate + ATP <=> 2-Phospho-D-glycerate + ADP (R08572, EC 2.7.1.165). Catalysed by glycerate 2-kinase: PXC00_11665.
- alpha-D-Glucose 6-phosphate <=> beta-D-Glucose 6-phosphate (R02739, EC 5.3.1.9). Catalysed by glucose-6-phosphate isomerase: PXC00_07405.
- L-Glutamate <=> L-Glutamyl-tRNA(Glu). tRNA(Glu) + L-Glutamate + ATP <=> L-Glutamyl-tRNA(Glu) + Diphosphate + AMP (R05578, EC 6.1.1.17). Catalysed by glutamyl-tRNA synthetase: gluQRS (PXC00_02015), gltX (PXC00_04655).
- 2-Phosphoglycolate <=> Glycolate. 2-Phosphoglycolate + H2O <=> Glycolate + Orthophosphate (R01334, EC 3.1.3.18). Catalysed by phosphoglycolate phosphatase: PXC00_02155, PXC00_12270.
- Glyoxylate + L-Glutamate <=> 2-Oxoglutarate + Glycine. Glycine + 2-Oxoglutarate <=> Glyoxylate + L-Glutamate (R00372, EC 2.6.1.-). Catalysed by 2-aminoadipate transaminase: PXC00_11350.
- Glyoxylate <=> Glycine. L-Alanine + Glyoxylate <=> Pyruvate + Glycine (R00369, EC 2.6.1.-). Catalysed by 2-aminoadipate transaminase: PXC00_11350.
- Uridine <=> alpha-D-Ribose 1-phosphate. Uridine + Orthophosphate <=> Uracil + alpha-D-Ribose 1-phosphate (R01876, EC 2.4.2.2). Catalysed by pyrimidine-nucleoside phosphorylase: PXC00_10790.
- Guanosine <=> alpha-D-Ribose 1-phosphate. Guanosine + Orthophosphate <=> Guanine + alpha-D-Ribose 1-phosphate (R02147, EC 2.4.2.1). Catalysed by purine-nucleoside phosphorylase: PXC00_08995; purine-nucleoside/S-methyl-5'-thioadenosine phosphorylase / adenosine deaminase: pgeF.
- beta-D-Glucuronoside <=> D-Glucuronate. H2O + beta-D-Glucuronoside <=> D-Glucuronate + Alcohol (R01478, EC 3.2.1.31). Catalysed by beta-glucuronidase: uidA (PXC00_04425).
- Xylitol <=> D-Xylulose. Xylitol + NAD+ <=> D-Xylulose + NADH + H+ (R01896, EC 1.1.1.14). Catalysed by L-iditol 2-dehydrogenase: PXC00_01855.
- D-Xylulose <=> D-Xylulose 5-phosphate. ATP + D-Xylulose <=> ADP + D-Xylulose 5-phosphate (R01639, EC 2.7.1.17). Catalysed by xylulokinase: xylB (PXC00_03445).
- (GlcA)2 (GlcNAc)1 (S)1 <=> (GlcA)1 (GlcNAc)1 (S)1. G13040 + H2O <=> G09660 + D-Glucuronate (R07818, EC 3.2.1.31). Catalysed by beta-glucuronidase: uidA.
- (3S)-3-Hydroxyadipyl-CoA <=> 3-Oxoadipyl-CoA. (3S)-3-Hydroxyadipyl-CoA + NAD+ <=> 3-Oxoadipyl-CoA + NADH + H+ (R06941, EC 1.1.1.157). Catalysed by 3-hydroxybutyryl-CoA dehydrogenase: PXC00_04675.
- L-Formylkynurenine <=> L-Kynurenine. L-Formylkynurenine + H2O <=> Formate + L-Kynurenine (R01959, EC 3.5.1.9). Catalysed by arylformamidase: PXC00_11265.
- Oxaloacetate + Propanoyl-CoA <=> 2-Methylcitrate. 2-Methylcitrate + CoA <=> Propanoyl-CoA + Oxaloacetate + H2O (R00931, EC 2.3.3.5). Catalysed by 2-methylcitrate synthase: PXC00_05150, PXC00_12600.
- (Z)-But-2-ene-1,2,3-tricarboxylate <=> (2S,3R)-3-Hydroxybutane-1,2,3-tricarboxylate. (2S,3R)-3-Hydroxybutane-1,2,3-tricarboxylate <=> (Z)-But-2-ene-1,2,3-tricarboxylate + H2O (R04425, EC 4.2.1.99). Catalysed by aconitate hydratase A / 2-methylisocitrate dehydratase: PXC00_05910.
- L-Leucine <=> 4-Methyl-2-oxopentanoate. L-Leucine + 2-Oxoglutarate <=> 4-Methyl-2-oxopentanoate + L-Glutamate (R01090, EC 2.6.1.42). Catalysed by branched-chain amino acid aminotransferase: PXC00_05520.
- D-Fructose 6-phosphate <=> D-Mannose 6-phosphate. D-Mannose 6-phosphate <=> D-Fructose 6-phosphate (R00772, EC 5.3.1.8). Catalysed by mannose-6-phosphate isomerase: PXC00_01935.
- Anthraniloyl-CoA <=> 2-Methylquinolin-4-ol. Anthraniloyl-CoA + 2 Malonyl-CoA <=> 2-Methylquinolin-4-ol + 3 CO2 + 3 CoA (R12049, EC 2.3.1.-). Catalysed by acyl carrier protein: acpP (PXC00_01520), PXC00_06765.
- Indoleglycerol phosphate <=> Indole. Indoleglycerol phosphate <=> Indole + D-Glyceraldehyde 3-phosphate (R02340, EC 4.2.1.20). Catalysed by tryptophan synthase alpha chain: trpA; tryptophan synthase beta chain: trpB.
- 5,10-Methylenetetrahydrofolate <=> 5-Methyltetrahydrofolate. 5-Methyltetrahydrofolate + NAD+ <=> 5,10-Methylenetetrahydrofolate + NADH + H+ (R07168, EC 1.5.1.54). Catalysed by methylenetetrahydrofolate reductase (NADH): metF (PXC00_09540).
- 2-Oxo-3-hydroxy-4-phosphobutanoate <=> O-Phospho-4-hydroxy-L-threonine. O-Phospho-4-hydroxy-L-threonine + 2-Oxoglutarate <=> 2-Oxo-3-hydroxy-4-phosphobutanoate + L-Glutamate (R05085, EC 2.6.1.52). Catalysed by phosphoserine aminotransferase: serC.
- Adenosine <=> Inosine. Adenosine + H2O <=> Inosine + Ammonia (R01560, EC 3.5.4.4). Catalysed by adenosine deaminase: add (PXC00_04910); purine-nucleoside/S-methyl-5'-thioadenosine phosphorylase / adenosine deaminase: pgeF.
- Inosine <=> Hypoxanthine. Inosine + Orthophosphate <=> Hypoxanthine + alpha-D-Ribose 1-phosphate (R01863, EC 2.4.2.1). Catalysed by purine-nucleoside phosphorylase: PXC00_08995; purine-nucleoside/S-methyl-5'-thioadenosine phosphorylase / adenosine deaminase: pgeF.
- Thiamin monophosphate <=> Thiamine. Thiamin monophosphate + H2O <=> Thiamine + Orthophosphate (R02135, EC 3.1.3.100). Catalysed by ribosome biogenesis GTPase / thiamine phosphate phosphatase: rsgA (PXC00_07260).
- Thiamine <=> Thiamin diphosphate. ATP + Thiamine <=> AMP + Thiamin diphosphate (R00619, EC 2.7.6.2). Catalysed by thiamine pyrophosphokinase: PXC00_07255.
- Dethiobiotin <=> Biotin. Dethiobiotin + Sulfur donor + 2 S-Adenosyl-L-methionine + 2 e- + 2 H+ <=> Biotin + 2 L-Methionine + 2 5'-Deoxyadenosine (R01078, EC 2.8.1.6). Catalysed by biotin synthase: hydE (PXC00_09655).
- L-Threonine <=> 2-Oxobutanoate. L-Threonine <=> 2-Oxobutanoate + Ammonia (R00996, EC 4.3.1.19). Catalysed by threonine dehydratase: ilvA (PXC00_01470).
- (Gal)1 (GlcNAc)2 (S)1 <=> (Gal)1 (GlcNAc)1 (S)1. G13074 + H2O <=> G01391 + N-Acetyl-D-glucosamine (R07809, EC 3.2.1.52). Catalysed by hexosaminidase: PXC00_02580.
- (Gal)1 (GlcNAc)2 (S)2 <=> (Gal)1 (GlcNAc)1 (S)1. G13073 + H2O <=> G01391 + N-Acetyl-D-glucosamine 6-sulfate (R07810, EC 3.2.1.52). Catalysed by hexosaminidase: PXC00_02580.
- 3-Hydroxyphloretin <=> 3,4-Dihydroxyphenylpropanoate + Phloroglucinol. 3-Hydroxyphloretin + H2O <=> 3,4-Dihydroxyphenylpropanoate + Phloroglucinol (R13082, EC 3.7.1.4). Catalysed by phloretin hydrolase: PXC00_03325.
- Phloretin <=> Phloretate + Phloroglucinol. Phloretin + H2O <=> Phloretate + Phloroglucinol (R02901, EC 3.7.1.4). Catalysed by phloretin hydrolase: PXC00_03325.
- Ammonia <=> L-Glutamine. ATP + L-Glutamate + Ammonia <=> ADP + Orthophosphate + L-Glutamine (R00253, EC 6.3.1.2). Catalysed by glutamine synthetase: PXC00_10045, PXC00_10075, PXC00_10330.
- Propanoyl-CoA <=> Propenoyl-CoA. Electron-transferring flavoprotein + Propanoyl-CoA <=> Reduced electron-transferring flavoprotein + Propenoyl-CoA (R04432, EC 1.3.8.1). Catalysed by butyryl-CoA dehydrogenase: PXC00_01415, PXC00_04680.
- L-Ribulose 5-phosphate <=> D-Xylulose 5-phosphate (R05850, EC 5.1.3.4). Catalysed by L-ribulose-5-phosphate 4-epimerase: PXC00_12300.
- L-Serine <=> Pyruvate. L-Serine <=> Pyruvate + Ammonia (R00220, EC 4.3.1.17, 4.3.1.19). Catalysed by L-serine dehydratase: sdaAA (PXC00_06970), sdaAB (PXC00_06975); threonine dehydratase: ilvA.
- S-Adenosyl-L-methionine <=> S-Adenosyl-L-homocysteine. S-Adenosyl-L-methionine + DNA cytosine <=> S-Adenosyl-L-homocysteine + 5-Methylcytosine in DNA (R04858, EC 2.1.1.37). Catalysed by DNA (cytosine-5)-methyltransferase 1: dcm (PXC00_05665), PXC00_07680, dcm (PXC00_11840).
- N-Acetylputrescine <=> N4-Acetylaminobutanal. N-Acetylputrescine + H2O + Oxygen <=> N4-Acetylaminobutanal + Ammonia + Hydrogen peroxide (R04025, EC 1.4.3.4). Catalysed by monoamine oxidase: PXC00_07970.
- Sulfate <=> Adenylyl sulfate. ATP + Sulfate <=> Diphosphate + Adenylyl sulfate (R00529, EC 2.7.7.4). Catalysed by sulfate adenylyltransferase subunit 1: PXC00_10950; sulfate adenylyltransferase subunit 2: cysD (PXC00_10955).
- Sulfite <=> Hydrogen sulfide. Hydrogen sulfide + 3 NADP+ + 3 H2O <=> Sulfite + 3 NADPH + 3 H+ (R00858, EC 1.8.1.2). Catalysed by anaerobic sulfite reductase subunit C: asrC (PXC00_11055); anaerobic sulfite reductase subunit A: asrA (PXC00_11065); anaerobic sulfite reductase subunit B: asrB (PXC00_11060).
- Adenylyl sulfate <=> Sulfite. AMP + Sulfite + FAD <=> Adenylyl sulfate + FADH2 (R08553, EC 1.8.99.2). Catalysed by adenylylsulfate reductase, subunit A: PXC00_10965; adenylylsulfate reductase, subunit B: PXC00_10960.
- 1-Acyl-sn-glycerol 3-phosphate <=> Phosphatidate. Phosphatidate + CoA <=> 1-Acyl-sn-glycerol 3-phosphate + Acyl-CoA (R02241, EC 2.3.1.51). Catalysed by 1-acyl-sn-glycerol-3-phosphate acyltransferase: PXC00_06570, PXC00_06575.
- (S)-1-Pyrroline-5-carboxylate <=> L-Proline. L-Proline + NAD+ <=> (S)-1-Pyrroline-5-carboxylate + NADH + H+ (R01248, EC 1.5.1.2). Catalysed by pyrroline-5-carboxylate reductase: proC.
- 4-Amino-5-hydroxymethyl-2-methylpyrimidine diphosphate + 4-Methyl-5-(2-phosphooxyethyl)thiazole <=> Thiamin monophosphate. 4-Amino-5-hydroxymethyl-2-methylpyrimidine diphosphate + 4-Methyl-5-(2-phosphooxyethyl)thiazole <=> Diphosphate + Thiamin monophosphate (R03223, EC 2.5.1.3). Catalysed by thiamine-phosphate pyrophosphorylase: thiE.
- Prephenate <=> Phenylpyruvate. Prephenate <=> Phenylpyruvate + H2O + CO2 (R01373, EC 4.2.1.51). Catalysed by chorismate mutase / prephenate dehydratase: PXC00_01485.
- Phenylpyruvate <=> L-Phenylalanine. L-Phenylalanine + 2-Oxoglutarate <=> Phenylpyruvate + L-Glutamate (R00694, EC 2.6.1.9). Catalysed by histidinol-phosphate aminotransferase: PXC00_06910, PXC00_11110.
- 4-Aminobutanoate <=> Succinate semialdehyde. 4-Aminobutanoate + 2-Oxoglutarate <=> Succinate semialdehyde + L-Glutamate (R01648, EC 2.6.1.19). Catalysed by 4-aminobutyrate aminotransferase / (S)-3-amino-2-methylpropionate transaminase / 5-aminovalerate transaminase: PXC00_04560.
- alpha-D-Glucose 6-phosphate <=> D-Glucose 1-phosphate. D-Glucose 1-phosphate <=> alpha-D-Glucose 6-phosphate (R00959, EC 5.4.2.2). Catalysed by phosphoglucomutase: PXC00_01940, PXC00_13665.
- Phosphatidate <=> CDP-diacylglycerol. CTP + Phosphatidate <=> Diphosphate + CDP-diacylglycerol (R01799, EC 2.7.7.41). Catalysed by phosphatidate cytidylyltransferase: PXC00_06870.
- L-Arogenate <=> L-Phenylalanine. L-Arogenate <=> L-Phenylalanine + H2O + CO2 (R00691, EC 4.2.1.51). Catalysed by chorismate mutase / prephenate dehydratase: PXC00_01485.
- D-Ribose 5-phosphate <=> 5-Phospho-alpha-D-ribose 1-diphosphate. ATP + D-Ribose 5-phosphate <=> AMP + 5-Phospho-alpha-D-ribose 1-diphosphate (R01049, EC 2.7.6.1). Catalysed by ribose-phosphate pyrophosphokinase: PXC00_00090.
- D-Ribose 5-phosphate + D-Glyceraldehyde 3-phosphate + L-Glutamine <=> Pyridoxal phosphate. D-Ribose 5-phosphate + D-Glyceraldehyde 3-phosphate + L-Glutamine <=> Pyridoxal phosphate + L-Glutamate + 3 H2O + Orthophosphate (R10089, EC 4.3.3.6). Catalysed by pyridoxal 5'-phosphate synthase pdxS subunit: pdxS (PXC00_09210); pyridoxal 5'-phosphate synthase pdxT subunit: pdxT (PXC00_09215).
- Glucosyl-4,4'-diaponeurosporenoate <=> Staphyloxanthin (R07656, EC 2.3.1.-). Catalysed by glycosyl-4,4'-diaponeurosporenoate acyltransferase: PXC00_02195.

Name of this pathway: Metabolic pathways - Caproicibacterium argilliputei
KEGG pathway carl01100
